One subsystem of bin1 (pavan-kumar-s/community_modelling), a genome-scale metabolic model of an organism or community that the file does not name: 43 reactions and 35 genes.

1. 2,5-dioxopentanoate:NADP+ 5-oxidoreductase, EC 1.2.1.3, 1.1.1.70
   H2O + NADP + 2,5-Dioxopentanoate <-> 2 H+ + 2-Oxoglutarate + NADPH  (cytosol)
   Genes: NODE_1_898772_900193 or NODE_1_812523_814019 or NODE_1_1200312_1198969 or NODE_11_68682_67147 or NODE_18_38505_39989 or NODE_18_48292_49734 or NODE_2_64487_62970 or NODE_2_403450_401999 or NODE_2_480556_482028 or NODE_3_359885_358416 or NODE_3_53840_52395 or NODE_3_333738_335219 or NODE_5_69304_67850 or NODE_5_43685_45118 or NODE_7_271530_272981

2. Ethanol:NAD+ oxidoreductase, EC 1.1.1.1
   NAD + Ethanol <-> H+ + NADH + Acetaldehyde  (cytosol)
   Genes: NODE_1_970365_969364 or NODE_1_857598_858713

3. Acetaldehyde:NAD+ oxidoreductase, EC 1.2.1.5
   H2O + NAD + Acetaldehyde -> 2 H+ + NADH + Acetate  (cytosol)
   Genes: NODE_1_898760_900190 or NODE_1_812523_814019 or NODE_1_1200318_1198972 or NODE_1_904058_902646 or NODE_11_68682_67147 or NODE_18_38505_39989 or NODE_18_48292_49737 or NODE_2_64487_62970 or NODE_2_403450_401999 or NODE_2_480556_482028 or NODE_3_359894_358437 or NODE_3_53876_52401 or NODE_3_333738_335219 or NODE_5_69304_67850 or NODE_5_43760_45118

4. Acetate:CoA ligase (AMP-forming), EC 6.2.1.1
   ATP + CoA + Acetate -> PPi + H+ + AMP + Acetyl-CoA  (cytosol)
   Genes: NODE_7_82028_80073

5. ATP:acetate adenylyltransferase, EC 6.2.1.1
   ATP + Acetate -> PPi + Acetyl adenylate  (cytosol)
   Genes: NODE_7_82028_80073

6. acetyl adenylate:CoA acetyltransferase, EC 6.2.1.1
   CoA + Acetyl adenylate -> H+ + AMP + Acetyl-CoA  (cytosol)
   Genes: NODE_7_82028_80073

7. 3-aminopropanal:NAD+ oxidoreductase, EC 1.2.1.5
   2 H+ + NADH + beta-Alanine <-> H2O + NAD + 3-Aminopropanal  (cytosol)
   Genes: NODE_1_898760_900190 or NODE_1_812523_814019 or NODE_1_1200318_1198972 or NODE_1_904058_902646 or NODE_11_68682_67147 or NODE_18_38505_39989 or NODE_18_48292_49737 or NODE_2_64487_62970 or NODE_2_403450_401999 or NODE_2_480556_482028 or NODE_3_359894_358437 or NODE_3_53876_52401 or NODE_3_333738_335219 or NODE_5_69304_67850 or NODE_5_43760_45118

8. Glycerol:NAD+ oxidoreductase, EC 1.1.1.21, 1.1.1.139
   NAD + Glycerol <-> H+ + NADH + D-Glyceraldehyde  (cytosol)
   Genes: NODE_1_1124877_1125860 or NODE_1_970365_969364 or NODE_1_588820_589674 or NODE_1_857598_858713 or NODE_1_1128246_1127326 or NODE_12_80119_81090 or NODE_2_496515_497324

9. D-Glyceraldehyde:NAD+ oxidoreductase, EC 1.2.1.3, 1.1.1.70
   H2O + NAD + D-Glyceraldehyde -> 2 H+ + NADH + Glycerate  (cytosol)
   Genes: NODE_1_898772_900193 or NODE_1_812523_814019 or NODE_11_68682_67147 or NODE_18_38505_39989 or NODE_18_48292_49734 or NODE_2_64487_62970 or NODE_2_403450_401999 or NODE_2_480556_482028 or NODE_3_359885_358416 or NODE_3_53876_52401 or NODE_3_333738_335219 or NODE_5_69304_67850

10. 4-Aminobutyraldehyde:NAD+ oxidoreductase, EC 1.2.1.3, 1.1.1.70
   H2O + NADP + 4-Aminobutanal -> 2 H+ + NADPH + GABA  (cytosol)
   Genes: NODE_1_898772_900193 or NODE_1_812523_814019 or NODE_11_68682_67147 or NODE_18_38505_39989 or NODE_18_48292_49734 or NODE_2_64487_62970 or NODE_2_403450_401999 or NODE_2_480556_482028 or NODE_3_359885_358416 or NODE_3_53876_52401 or NODE_3_333738_335219 or NODE_5_69304_67850

11. Retinol:NAD+ oxidoreductase, EC 1.1.1.105
   NAD + Retinol <-> H+ + NADH + Retinal  (cytosol)
   Genes: NODE_1_970365_969364 or NODE_1_857598_858713 or NODE_3_258429_257626

12. Propane-1,3-diol:NAD+ 1-oxidoreductase, EC 1.1.1.1
   H+ + NADH + Propanal <-> NAD + Optal  (cytosol)
   Genes: NODE_1_970365_969364 or NODE_1_857598_858713 or NODE_35_47694_48833

13. 4-aminobutanal:NAD+ 1-oxidoreductase, EC 1.2.1.19, 1.5.1.35
   H2O + NAD + 4-Aminobutanal -> 2 H+ + NADH + GABA  (cytosol)
   Genes: NODE_1_898772_900193 or NODE_1_812523_814019 or NODE_11_68682_67147 or NODE_18_38505_39989 or NODE_18_48292_49734 or NODE_2_64487_62970 or NODE_2_403450_401999 or NODE_2_480556_482028 or NODE_3_359885_358416 or NODE_3_53876_52401 or NODE_3_333738_335219 or NODE_5_69304_67850

14. Phenylethylalcohol:NAD+ oxidoreductase, EC 1.1.1.1
   NAD + 2-phenylethanol <-> H+ + NADH + alpha-Tolualdehyde  (cytosol)
   Genes: NODE_1_970365_969364 or NODE_1_874202_873123 or NODE_1_857598_858713

15. Indole-3-acetaldehyde:NAD+ oxidoreductase, EC 1.2.1.3, 1.1.1.70
   H2O + NAD + Indoleacetaldehyde <-> 2 H+ + NADH + Indoleacetate  (cytosol)
   Genes: NODE_1_898772_900193 or NODE_1_812523_814019 or NODE_11_68682_67147 or NODE_18_38505_39989 or NODE_18_48292_49734 or NODE_2_64487_62970 or NODE_2_403450_401999 or NODE_2_480556_482028 or NODE_3_359885_358416 or NODE_3_53876_52401 or NODE_3_333738_335219 or NODE_5_69304_67850

16. 2-Propyn-1-al:NAD+ oxidoreductase, EC 1.2.1.3, 1.1.1.70
   H2O + NAD + 2-Propyn-1-al <-> 2 H+ + NADH + Propynoate  (cytosol)
   Genes: NODE_1_898772_900193 or NODE_1_812523_814019 or NODE_11_68682_67147 or NODE_18_38505_39989 or NODE_18_48292_49734 or NODE_2_64487_62970 or NODE_2_403450_401999 or NODE_2_480556_482028 or NODE_3_359885_358416 or NODE_3_53876_52401 or NODE_3_333738_335219 or NODE_5_69304_67850

17. D-Glucuronolactone:NAD+ oxidoreductase, EC 1.2.1.3, 1.1.1.70
   2 H2O + NAD + Glucurone -> 3 H+ + NADH + D-Glucarate  (cytosol)
   Genes: NODE_1_898772_900193 or NODE_1_812523_814019 or NODE_11_68682_67147 or NODE_18_38505_39989 or NODE_18_48292_49734 or NODE_2_64487_62970 or NODE_2_403450_401999 or NODE_2_480556_482028 or NODE_3_359885_358416 or NODE_3_53876_52401 or NODE_3_333738_335219 or NODE_5_69304_67850

18. 4-Trimethylammoniobutanal:NAD+ 1-oxidoreductase, EC 1.2.1.3, 1.1.1.70
   H2O + NAD + 4-Trimethylammoniobutanal <-> 2 H+ + NADH + gamma-butyrobetaine  (cytosol)
   Genes: NODE_1_898772_900193 or NODE_1_812523_814019 or NODE_1_1200318_1198972 or NODE_11_68682_67147 or NODE_18_38505_39989 or NODE_18_48292_49734 or NODE_2_64487_62970 or NODE_2_403450_401999 or NODE_2_480556_482028 or NODE_3_359885_358416 or NODE_3_53840_52395 or NODE_3_333738_335219 or NODE_5_69304_67850 or NODE_5_43760_45118

19. 3,4-Dihydroxyphenylacetaldehyde:NAD+ oxidoreductase, EC 1.2.1.5
   H2O + NAD + Protocatechuatealdehyde <-> 2 H+ + NADH + Homoprotocatechuate  (cytosol)
   Genes: NODE_1_898769_900193 or NODE_1_812523_814019 or NODE_1_904058_902646 or NODE_1_1200318_1198972 or NODE_11_68682_67147 or NODE_18_38505_39989 or NODE_18_48292_49737 or NODE_2_64487_62970 or NODE_2_403450_401999 or NODE_2_480556_482028 or NODE_3_359912_358443 or NODE_3_53876_52401 or NODE_3_333738_335219 or NODE_5_69304_67850 or NODE_5_43760_45118

20. (S)-Methylmalonate semialdehyde:NAD+ oxidoreductase, EC 1.2.1.3, 1.1.1.70
   H2O + NAD + 3-Oxo-2-methylpropanoate <-> 2 H+ + NADH + Methylmalonate  (cytosol)
   Genes: NODE_1_898772_900193 or NODE_1_812523_814019 or NODE_11_68682_67147 or NODE_18_38505_39989 or NODE_18_48292_49734 or NODE_2_64487_62970 or NODE_2_403450_401999 or NODE_2_480556_482028 or NODE_3_359885_358416 or NODE_3_53876_52401 or NODE_3_333738_335219 or NODE_5_69304_67850

21. Imidazole acetaldehyde:NAD+ oxidoreductase, EC 1.2.1.3, 1.1.1.70
   H2O + NAD + Imidazole acetaldehyde <-> 2 H+ + NADH + 4-Imidazoleacetate  (cytosol)
   Genes: NODE_1_898772_900193 or NODE_1_812523_814019 or NODE_11_68682_67147 or NODE_18_38505_39989 or NODE_18_48292_49734 or NODE_2_64487_62970 or NODE_2_403450_401999 or NODE_2_480556_482028 or NODE_3_359885_358416 or NODE_3_53876_52401 or NODE_3_333738_335219 or NODE_5_69304_67850

22. 4-Hydroxyphenylethanol:NAD+ oxidoreductase, EC 1.1.1.1
   NAD + Tyrosol <-> H+ + NADH + 4-Hydroxyphenylacetaldehyde  (cytosol)
   Genes: NODE_1_970365_969364 or NODE_1_874202_873123 or NODE_1_857598_858713

23. rxn03282, EC 1.1.1.1
   NAD + 5beta-Cholestane-3alpha,7alpha,26-triol <-> H+ + NADH + 3alpha,7alpha-Dihydroxy-5beta-cholestan-26-al  (cytosol)
   Genes: NODE_1_970365_969364 or NODE_1_857598_858713

24. 3alpha,7alpha-Dihydroxy-5beta-cholestan-26-al:NAD+ oxidoreductase, EC 1.2.1.3, 1.1.1.70
   H2O + NAD + 3alpha,7alpha-Dihydroxy-5beta-cholestan-26-al <-> 2 H+ + NADH + 3alpha,7alpha-Dihydroxy-5beta-cholestanate  (cytosol)
   Genes: NODE_1_898772_900193 or NODE_1_812523_814019 or NODE_11_68682_67147 or NODE_18_38505_39989 or NODE_18_48292_49734 or NODE_2_64487_62970 or NODE_2_403450_401999 or NODE_2_480556_482028 or NODE_3_359885_358416 or NODE_3_53876_52401 or NODE_3_333738_335219 or NODE_5_69304_67850

25. 3,4-Dihydroxyphenylethyleneglycol:NAD+ oxidoreductase, EC 1.1.1.1
   NAD + 3,4-Dihydroxyphenylethyleneglycol <-> H+ + NADH + 3,4-Dihydroxymandelaldehyde  (cytosol)
   Genes: NODE_1_970365_969364 or NODE_1_857598_858713

26. 3,4-Dihydroxymandelaldehyde:NAD+ oxidoreductase, EC 1.2.1.5
   H2O + NAD + 3,4-Dihydroxymandelaldehyde <-> 2 H+ + NADH + Dihydroxymandelic acid  (cytosol)
   Genes: NODE_1_898760_900190 or NODE_1_812523_814019 or NODE_1_1200318_1198972 or NODE_1_904058_902646 or NODE_11_68682_67147 or NODE_18_38505_39989 or NODE_18_48292_49737 or NODE_2_64487_62970 or NODE_2_403450_401999 or NODE_2_480556_482028 or NODE_3_359894_358437 or NODE_3_53876_52401 or NODE_3_333738_335219 or NODE_5_69304_67850 or NODE_5_43760_45118

27. 3-Methoxy-4-hydroxyphenylglycolaldehyde:NAD+ oxidoreductase, EC 1.2.1.5
   H2O + NAD + 3-Methoxy-4-hydroxyphenylglycolaldehyde <-> 2 H+ + NADH + Vanillylmandelic acid  (cytosol)
   Genes: NODE_1_898760_900190 or NODE_1_812523_814019 or NODE_1_1200318_1198972 or NODE_1_904058_902646 or NODE_11_68682_67147 or NODE_18_38505_39989 or NODE_18_48292_49737 or NODE_2_64487_62970 or NODE_2_403450_401999 or NODE_2_480556_482028 or NODE_3_359894_358437 or NODE_3_53876_52401 or NODE_3_333738_335219 or NODE_5_69304_67850 or NODE_5_43760_45118

28. 5-Hydroxyindoleacetaldehyde:NAD+ oxidoreductase, EC 1.2.1.3, 1.1.1.70
   H2O + NAD + 5-Hydroxyindoleacetaldehyde <-> 2 H+ + NADH + 5-Hydroxyindoleacetate  (cytosol)
   Genes: NODE_1_898772_900193 or NODE_1_812523_814019 or NODE_11_68682_67147 or NODE_18_38505_39989 or NODE_18_48292_49734 or NODE_2_64487_62970 or NODE_2_403450_401999 or NODE_2_480556_482028 or NODE_3_359885_358416 or NODE_3_53876_52401 or NODE_3_333738_335219 or NODE_5_69304_67850

29. N4-Acetylaminobutanal:NAD+ oxidoreductase, EC 1.2.1.3, 1.1.1.70
   H2O + NAD + N4-Acetylaminobutanal <-> 2 H+ + NADH + 4-Acetamidobutanoate  (cytosol)
   Genes: NODE_1_898772_900193 or NODE_1_812523_814019 or NODE_11_68682_67147 or NODE_18_38505_39989 or NODE_18_48292_49734 or NODE_2_64487_62970 or NODE_2_403450_401999 or NODE_2_480556_482028 or NODE_3_359885_358416 or NODE_3_53876_52401 or NODE_3_333738_335219 or NODE_5_69304_67850

30. Chloroacetaldehyde:NAD+ oxidoreductase, EC 1.2.1.3, 1.1.1.70
   H2O + NAD + 2-Chloroethanal <-> 2 H+ + NADH + Chloroacetic acid  (cytosol)
   Genes: NODE_1_898772_900193 or NODE_1_812523_814019 or NODE_11_68682_67147 or NODE_18_38505_39989 or NODE_18_48292_49734 or NODE_2_64487_62970 or NODE_2_403450_401999 or NODE_2_480556_482028 or NODE_3_359885_358416 or NODE_3_53876_52401 or NODE_3_333738_335219 or NODE_5_69304_67850

31. 3-Methylbutanol:NAD(P) oxidoreductase, EC 1.1.1.1
   NAD + Isoamyl alcohol <-> H+ + NADH + 3-Methylbutanal  (cytosol)
   Genes: NODE_1_970365_969364 or NODE_1_857598_858713

32. Aldehyde:NAD+ oxidoreductase, EC 1.2.1.3, 1.1.1.70
   H2O + NAD + Perillaldehyde <-> 2 H+ + NADH + Perillic acid  (cytosol)
   Genes: NODE_1_898772_900193 or NODE_1_812523_814019 or NODE_11_68682_67147 or NODE_18_38505_39989 or NODE_18_48292_49734 or NODE_2_64487_62970 or NODE_2_403450_401999 or NODE_2_480556_482028 or NODE_3_359885_358416 or NODE_3_53876_52401 or NODE_3_333738_335219 or NODE_5_69304_67850

33. 1-hydroxymethylnaphthalene:NAD+ oxidoreductase, EC 1.1.1.1
   NAD + 1-Naphthalenemethanol <-> H+ + NADH + 1-Naphthaldehyde  (cytosol)
   Genes: NODE_1_970365_969364 or NODE_1_857598_858713

34. (2-naphthyl)methanol:NAD+ oxidoreductase, EC 1.1.1.1
   NAD + (2-Naphthyl)methanol <-> H+ + NADH + 2-Naphthaldehyde  (cytosol)
   Genes: NODE_1_970365_969364 or NODE_1_857598_858713

35. Trichloroethanol:NAD+ oxidoreductase, EC 1.1.1.1
   H+ + NADH + Chloral hydrate -> H2O + NAD + Trichloroethanol  (cytosol)
   Genes: NODE_1_970365_969364 or NODE_1_857598_858713

36. 1-octanal dehydrogenase (NAD+), EC 1.2.1.3, 1.1.1.70
   H2O + NAD + octanal <-> 2 H+ + NADH + octanoate  (cytosol)
   Genes: NODE_1_898772_900193 or NODE_1_812523_814019 or NODE_11_68682_67147 or NODE_18_38505_39989 or NODE_18_48292_49734 or NODE_2_64487_62970 or NODE_2_403450_401999 or NODE_2_480556_482028 or NODE_3_359885_358416 or NODE_3_53876_52401 or NODE_3_333738_335219 or NODE_5_69304_67850

37. fatty aldehyde dehydrogenase, EC 1.2.1.3, 1.1.1.70
   H2O + NAD + 1-Octanal <-> 2 H+ + NADH + octanoate  (cytosol)
   Genes: NODE_1_898772_900193 or NODE_1_812523_814019 or NODE_11_68682_67147 or NODE_18_38505_39989 or NODE_18_48292_49734 or NODE_2_64487_62970 or NODE_2_403450_401999 or NODE_2_480556_482028 or NODE_3_359885_358416 or NODE_3_53876_52401 or NODE_3_333738_335219 or NODE_5_69304_67850

38. alcophosphamide:NAD+ oxidoreductase, EC 1.1.1.1
   H+ + NADH + Aldophosphamide <-> NAD + Alcophosphamide  (cytosol)
   Genes: NODE_1_970365_969364 or NODE_1_857598_858713

39. 2-phenyl-1,3-propanediol monocarbamate:NAD+ oxidoreductase, EC 1.1.1.1
   NAD + 2-Phenyl-1,3-propanediol monocarbamate <-> H+ + NADH + 3-Carbamoyl-2-phenylpropionaldehyde  (cytosol)
   Genes: NODE_1_970365_969364 or NODE_1_857598_858713

40. 4-hydroxy-5-phenyltetrahydro-1,3-oxazin-2-one:NAD+ oxidoreductase, EC 1.1.1.1
   NAD + 4-Hydroxy-5-phenyltetrahydro-1,3-oxazin-2-one <-> H+ + NADH + 5-Phenyl-1,3-oxazinane-2,4-dione  (cytosol)
   Genes: NODE_1_970365_969364 or NODE_1_857598_858713

41. trans-3-Chloro-2-propene-1-ol:NAD+ oxidoreductase, EC 1.1.1.1
   NAD + trans-3-Chloro-2-propene-1-ol <-> H+ + NADH + 3-Chloroallyl aldehyde  (cytosol)
   Genes: NODE_1_970365_969364 or NODE_1_857598_858713

42. cis-3-Chloro-2-propene-1-ol:NAD+ oxidoreductase, EC 1.1.1.1
   NAD + cis-3-Chloro-2-propene-1-ol <-> H+ + NADH + cis-3-Chloroallyl aldehyde  (cytosol)
   Genes: NODE_1_970365_969364 or NODE_1_857598_858713

43. 3-Butyn-1-al:NAD+ oxidoreductase, EC 1.2.1.3, 1.1.1.70
   H2O + NAD + 3-Butyn-1-al <-> 2 H+ + NADH + 3-Butynoate  (cytosol)
   Genes: NODE_1_898772_900193 or NODE_1_812523_814019 or NODE_11_68682_67147 or NODE_18_38505_39989 or NODE_18_48292_49734 or NODE_2_64487_62970 or NODE_2_403450_401999 or NODE_2_480556_482028 or NODE_3_359885_358416 or NODE_3_53876_52401 or NODE_3_333738_335219 or NODE_5_69304_67850

Genes: NODE_7_82028_80073, NODE_1_898772_900193, NODE_1_812523_814019, NODE_1_1200312_1198969, NODE_11_68682_67147, NODE_18_38505_39989, NODE_18_48292_49734, NODE_2_64487_62970, NODE_2_403450_401999, NODE_2_480556_482028, NODE_3_359885_358416, NODE_3_53840_52395, NODE_3_333738_335219, NODE_5_69304_67850, NODE_5_43685_45118, NODE_7_271530_272981, NODE_1_898760_900190, NODE_1_1200318_1198972, NODE_1_904058_902646, NODE_18_48292_49737, NODE_3_359894_358437, NODE_3_53876_52401, NODE_5_43760_45118, NODE_1_970365_969364, NODE_1_857598_858713, NODE_1_1124877_1125860, NODE_1_588820_589674, NODE_1_1128246_1127326, NODE_12_80119_81090, NODE_2_496515_497324, NODE_3_258429_257626, NODE_35_47694_48833, NODE_1_874202_873123, NODE_1_898769_900193, NODE_3_359912_358443

Subsystem: ethanol degradation II